Cardiolipin Biosynthesis CL(i-14:0/15:0/16:0/a-25:0) (PW317778)

Organism: Mus musculus
Category: Metabolic
Propagated by homology from PW234728

Description
Cardiolipin (CL) is an important component of the inner mitochondrial membrane where it constitutes about 20% of the total lipid composition. It is essential for the optimal function of numerous enzymes that are involved in mitochondrial energy metabolism (Wikipedia). Cardiolipin biosynthesis occurs mainly in the mitochondria, but there also exists an alternative synthesis route for CDP-diacylglycerol that takes place in the endoplasmic reticulum. This second route may supplement this pathway. All membrane-localized enzymes are coloured dark green in the image. First, dihydroxyacetone phosphate (or glycerone phosphate) from glycolysis is used by the cytosolic enzyme glycerol-3-phosphate dehydrogenase [NAD(+)] to synthesize sn-glycerol 3-phosphate. Second, the mitochondrial outer membrane enzyme glycerol-3-phosphate acyltransferase esterifies an acyl-group to the sn-1 position of sn-glycerol 3-phosphate to form 1-acyl-sn-glycerol 3-phosphate (lysophosphatidic acid or LPA). Third, the enzyme 1-acyl-sn-glycerol-3-phosphate acyltransferase converts LPA into phosphatidic acid (PA or 1,2-diacyl-sn-glycerol 3-phosphate) by esterifying an acyl-group to the sn-2 position of the glycerol backbone. PA is then transferred to the inner mitochondrial membrane to continue cardiolipin synthesis. Fourth, magnesium-dependent phosphatidate cytidylyltransferase catalyzes the conversion of PA into CDP-diacylglycerol. Fifth, CDP-diacylglycerol--glycerol-3-phosphate 3-phosphatidyltransferase synthesizes phosphatidylglycerophosphate (PGP). Sixth, phosphatidylglycerophosphatase and protein-tyrosine phosphatase dephosphorylates PGP to form phosphatidylglycerol (PG). Last, cardiolipin synthase catalyzes the synthesis of cardiolipin by transferring a phosphatidyl group from a second CDP-diacylglycerol to PG. It requires a divalent metal cation cofactor.

Reactions among these elements
1. Dihydroxyacetone phosphate + NADH => Glycerol 3-phosphate + NAD; enzyme: Glycerol-3-phosphate dehydrogenase [NAD(+)], cytoplasmic (Gpd1)
2. Isotetradecanoyl-CoA + Glycerol 3-phosphate => Coenzyme A + LysoPA(i-14:0/0:0); enzyme: Glycerol-3-phosphate acyltransferase

Proteins
Glycerol-3-phosphate dehydrogenase [NAD(+)], cytoplasmic (Gpd1, P13707); Glycerol-3-phosphate dehydrogenase [NAD(+)], cytoplasmic (Gpd1, Q5DTS5); 1-Acyl-sn-glycerol-3-phosphate acyltransferase epsilon (Agpat5, Q9D1E8); 1-acyl-sn-glycerol-3-phosphate acyltransferase epsilon (Agpat5, Q8CGN6); Phosphatidate cytidylyltransferase 2 (Cds2, Q99L43); Phosphatidate cytidylyltransferase 2 (Cds2, Q6NSU1); CDP-diacylglycerol--glycerol-3-phosphate 3-phosphatidyltransferase, mitochondrial (Pgs1, Q8BHF7); CDP-diacylglycerol--glycerol-3-phosphate 3-phosphatidyltransferase, mitochondrial (Pgs1, Q8R4R7); Phosphatidylglycerophosphatase and protein-tyrosine phosphatase 1 (Ptpmt1, Q66GT5); Phosphatidylglycerophosphatase and protein-tyrosine phosphatase 1 (Ptpmt1, Q9D622); Glycerol-3-phosphate acyltransferase; Cardiolipin synthase

Genes in the diagram
Gpam, Crls1

Metabolites
Coenzyme A; Cytidine monophosphate; Cytidine triphosphate; Dihydroxyacetone phosphate; Glycerol 3-phosphate; Hydrogen Ion; Isotetradecanoyl-CoA; LysoPA(i-14:0/0:0); NAD; NADH; Pentadecanoyl-CoA; PG(16:0/16:0); Phosphate; Pyrophosphate; Water